HOT1A3_ProkkaAnnotation_nogap_model_SEED_model (wosnat/HOT1A3-model): alpha-Linolenic acid metabolism
Organism: an organism or community that the file does not name
6 reactions and 5 genes.
The model file names no subsystems; reactions are grouped by the subsystem or pathway that their identifiers have in BiGG, VMH, KEGG or MetaCyc, so a group may be only a fragment of its pathway.

- Acetyl-CoA + (+)-7-Isojasmonic acid CoA -> CoA + 3-Oxo-OPC4-CoA in the cytosol_0. rxn07689 (EC 2.3.1.16), encoded by ACZ81_RS06155 or ACZ81_RS02645 or ACZ81_RS08655.
- Acetyl-CoA + OPC6-CoA -> CoA + 3-Oxo-OPC8-CoA in the cytosol_0. rxn07681 (EC 2.3.1.16), encoded by ACZ81_RS08655 or ACZ81_RS06155 or ACZ81_RS02645.
- 3-Hydroxy-OPC4-CoA <-> H2O + trans-2-Enoyl-OPC4-CoA in the cytosol_0. rxn07687 (EC 4.2.1.17, 4.2.1.74), encoded by ACZ81_RS08710 or ACZ81_RS14040.
- Acetyl-CoA + OPC4-CoA -> CoA + 3-Oxo-OPC6-CoA in the cytosol_0. rxn07685 (EC 2.3.1.16), encoded by ACZ81_RS08655 or ACZ81_RS02645 or ACZ81_RS06155.
- 3-Hydroxy-OPC8-CoA <-> H2O + trans-2-Enoyl-OPC8-CoA in the cytosol_0. rxn07679 (EC 4.2.1.17, 4.2.1.74), encoded by ACZ81_RS08710 or ACZ81_RS14040.
- 3-Hydroxy-OPC6-CoA <-> H2O + trans-2-Enoyl-OPC6-CoA in the cytosol_0. rxn07683 (EC 4.2.1.17, 4.2.1.74), encoded by ACZ81_RS14040 or ACZ81_RS08710.